One subsystem of blankName (saracardoso/Metabolic_Models), a genome-scale metabolic model of Homo sapiens: 118 reactions and 159 genes.

1. MAR03965, EC 3.6.1.23
   dUDP + H2O => dUMP + H+ + Pi  (cytosol)
   Genes: DUT
   Rhea 64973, 64972; MetaNetX MNXR101932

2. MAR03968, EC 2.7.4.9
   ADP + dUDP <=> ATP + dUMP  (cytosol)
   Genes: DTYMK
   Rhea 30658, 30655; KEGG R02098; MetaNetX MNXR105160

3. MAR03966, EC 3.6.1.19
   ATP + H2O => AMP + H+ + PPi  (mitochondria)
   Genes: ITPA
   Rhea 14246, 14245; KEGG R00087

4. MAR03967, EC 2.7.4.14
   CDP + GDP <=> CMP + GTP  (cytosol)
   Genes: CMPK1
   MetaNetX MNXR97056

5. MAR03999, EC 3.6.1.5
   ADP + H2O => AMP + H+ + Pi  (extracellular)
   Genes: ENTPD1 or ENTPD3 or ENTPD8
   Evidence: PMID 11278936
   Rhea 61437, 61436; KEGG R00122; MetaNetX MNXR96129 Closed in the default model.

6. MAR04024, EC 2.7.4.14, 2.7.4.25
   ADP + CDP <=> ATP + CMP  (cytosol)
   Genes: CMPK1
   Evidence: PMID 10462544, 11912132, 132087, 7581800, 8867780
   Rhea 11603, 11600; KEGG R00512; MetaNetX MNXR97047

7. MAR04026, EC 2.7.4.14
   ADP + CDP <=> ATP + CMP  (mitochondria)
   Genes: CMPK2
   Evidence: PMID 10462544, 11912132, 132087, 7581800, 8867780
   Rhea 11603, 11600; KEGG R00512; MetaNetX MNXR97047

8. MAR04054, EC 2.7.1.21
   ATP + thymidine => ADP + dTMP + H+  (cytosol)
   Genes: TK1
   Evidence: PMID 1063125, 14519855, 3457791
   Rhea 19130, 19129; KEGG R01567; MetaNetX MNXR104885

9. MAR04061, EC 3.6.1.39, 3.6.1.5
   H2O + UTP => H+ + Pi + UDP  (extracellular)
   Genes: ENTPD1 or ENTPD3 or ENTPD8
   Evidence: PMID 15652174, 16752921, 17095758
   Rhea 64901, 64900; KEGG R00159; MetaNetX MNXR101933

10. MAR04083
   adenosine + ATP => ADP + AMP + H+  (mitochondria)
   Genes: ADK or DCK
   Rhea 20825, 20824; KEGG R00185; MetaNetX MNXR95456

11. MAR04136, EC 3.6.5.1, 3.6.5.2, 3.6.5.3, 3.6.5.4, 3.6.5.5, 3.6.5.6
   GTP + H2O => GDP + H+ + Pi  (extracellular)
   Genes: ENTPD2 or DNM2 or DNM1L or EEF1A2 or DNM1 or ENTPD1 or EFL1 or EEF1A1 or GFM2 or EEF2 or ENTPD3 or GFM1 or CANT1 or TUFM or ENTPD5 or ENTPD8 or ENTPD4 or ENTPD6 or DNM3
   Evidence: PMID 15652174, 16752921, 17095758
   Rhea 19670, 19669; KEGG R00335; MetaNetX MNXR102043

12. MAR04180, EC 2.7.1.48
   ATP + cytidine => ADP + CMP + H+  (cytosol)
   Genes: UCK1 or UCK2 or UCKL1
   Evidence: PMID 132087, 64250
   Rhea 24675, 24674; KEGG R00513; MetaNetX MNXR97041

13. MAR04185, EC 2.7.7.4
   ATP + H+ + sulfate => adenylyl sulfate + PPi  (cytosol)
   Genes: PAPSS1 or PAPSS2
   Evidence: PMID 10679223
   KEGG R00529; MetaNetX MNXR104240

14. MAR04186, EC 2.7.1.25
   adenylyl sulfate + ATP => ADP + H+ + PAPS  (cytosol)
   Genes: PAPSS1 or PAPSS2
   Evidence: PMID 10679223, 11931637
   KEGG R00509; MetaNetX MNXR95159

15. MAR04342, EC 3.6.1.5, 3.6.1.6
   H2O + IDP => H+ + IMP + Pi  (extracellular)
   Genes: ENTPD2 or ENTPD1 or ENTPD3 or CANT1 or ENTPD5 or ENTPD8 or ENTPD4 or ENTPD6
   Evidence: PMID 15652174, 16752921, 17095758
   Rhea 35208, 35207; KEGG R00961; MetaNetX MNXR100807 Closed in the default model.

16. MAR04344, EC 1.3.1.1
   5,6-Dihydrouracil + NAD+ <=> H+ + NADH + uracil  (cytosol)
   Evidence: PMID 1260500
   Rhea 20192, 20189; KEGG R00977; MetaNetX MNXR97816

17. MAR04680, EC 2.4.2.3
   2-deoxy-D-ribose-1-phosphate + uracil <=> deoxyuridine + Pi  (cytosol)
   Genes: UPP2 or UPP1
   Evidence: PMID 14038100, 14156740, 6198074, 7838140
   KEGG R02484; MetaNetX MNXR97818

18. MAR04641, EC 2.7.1.21
   ATP + deoxyuridine => ADP + dUMP + H+  (cytosol)
   Genes: TK1
   Evidence: PMID 1063125, 16630572, 3457791
   KEGG R02099; MetaNetX MNXR97817

19. MAR04483, EC 2.7.1.21
   ATP + thymidine => ADP + dTMP + H+  (mitochondria)
   Genes: TK2
   Evidence: PMID 1063125, 14519855, 3457791
   Rhea 19130, 19129; KEGG R01567; MetaNetX MNXR104885

20. MAR04516, EC 3.6.1.12
   dCDP + H2O => dCMP + H+ + Pi  (cytosol)
   Genes: DCTPP1
   Evidence: PMID 6121703
   Rhea 64953, 64952; KEGG R01667; MetaNetX MNXR101930

21. MAR04507, EC 3.5.4.12
   dCMP + H2O => dUMP + NH3  (cytosol)
   Genes: DCTD
   Evidence: PMID 8448179
   Rhea 22925, 22924; KEGG R01663; MetaNetX MNXR97185

22. MAR08450, EC 2.7.4.14
   dCDP + dGDP <=> dCMP + dGTP  (cytosol)
   Genes: CMPK1
   MetaNetX MNXR97049

23. MAR08452, EC 2.7.4.14
   2 dCDP <=> dCMP + dCTP  (cytosol)
   Genes: CMPK1
   MetaNetX MNXR97050

24. MAR08454, EC 2.7.4.14
   dADP + dCDP <=> dATP + dCMP  (cytosol)
   Genes: CMPK1
   MetaNetX MNXR97051

25. MAR07160, EC 2.7.7.7
   0.3 dATP + 0.2 dCTP + 0.2 dGTP + 0.3 dTTP => DNA + PPi  (cytosol)
   Genes: (POLE4 and POLE3) or (POLD1 and POLD3 and POLD2 and POLD4) or (POLA2 and POLA1) or (POLA2 and POLD1 and POLD3 and POLE2 and POLA1 and POLD2 and POLE4 and POLE3 and POLD4 and POLE) or REV3L or POLQ or POLB or POLI or RFC5 or TENT4A or POLK or POLM or POLN or MYBBP1A or POLG or POLL or POLH or POLG2
   KEGG R00379

26. MAR07163, EC 3.1.11.2
   DNA + H2O => 0.3 dAMP + 0.2 dCMP + 0.2 dGMP + 0.3 dTMP + H+  (cytosol)
   Genes: (RAD1 and RAD9A) or ATRIP or TREX2 or TREX1

27. MAR08456, EC 2.7.4.14
   dCDP + UDP <=> dCMP + UTP  (cytosol)
   Genes: CMPK1
   MetaNetX MNXR97052

28. MAR08463, EC 2.7.4.14
   CDP + dCDP <=> CTP + dCMP  (cytosol)
   Genes: CMPK1
   MetaNetX MNXR97056

29. MAR07161, EC 2.7.7.6, 2.7.7.19, 2.7.7.52
   0.18 ATP + 0.3 CTP + 0.34 GTP + 0.18 UTP => PPi + RNA  (cytosol)
   Genes: (POLR3G or POLR3GL) and (PAPOLA or PAPOLG or TENT2 or PAPOLB) and (TUT7 or TUT4 or TUT1) and POLR2J and POLR3B and POLR2B and POLR3E and POLR1H and POLR1A and POLR2E and POLRMT and POLR2F and POLR3H and POLR2C and POLR2I and MTPAP and POLR1B and POLR3F and POLR1E and POLR2D and POLR2K and POLR3A and POLR3K and POLR2H and POLR2G and POLR3D and POLR1C and POLR2L and POLR2A and POLR3C and POLR1D
   KEGG R00444 Closed in the default model.

30. MAR07164, EC 3.1.11.2
   H2O + RNA => 0.18 AMP + 0.3 CMP + 0.34 GMP + H+ + 0.18 UMP  (cytosol)
   Genes: (RAD1 and RAD9A) or ATRIP or TREX2 or TREX1

31. MAR07863, EC 2.7.4.14
   CDP + UDP <=> CTP + UMP  (cytosol)
   Genes: CMPK1
   MetaNetX MNXR105119

32. MAR08465, EC 2.7.4.14
   2 CDP <=> CMP + CTP  (cytosol)
   Genes: CMPK1
   MetaNetX MNXR96876

33. MAR07865, EC 2.7.4.14
   2 UDP <=> UMP + UTP  (cytosol)
   Genes: CMPK1
   MetaNetX MNXR105120

34. MAR07867, EC 2.7.4.14
   GDP + UDP <=> GTP + UMP  (cytosol)
   Genes: CMPK1
   MetaNetX MNXR105121

35. MAR07869, EC 2.7.4.14
   dADP + UDP <=> dATP + UMP  (cytosol)
   Genes: CMPK1
   MetaNetX MNXR105122

36. MAR08469, EC 2.7.4.14
   CDP + dADP <=> CMP + dATP  (cytosol)
   Genes: CMPK1
   MetaNetX MNXR97059

37. MAR07871, EC 2.7.4.14
   dCDP + UDP <=> dCTP + UMP  (cytosol)
   Genes: CMPK1
   MetaNetX MNXR105123

38. MAR08471, EC 2.7.4.14
   CDP + dCDP <=> CMP + dCTP  (cytosol)
   Genes: CMPK1
   MetaNetX MNXR97060

39. MAR07873, EC 2.7.4.14
   dGDP + UDP <=> dGTP + UMP  (cytosol)
   Genes: CMPK1
   MetaNetX MNXR105124

40. MAR08448, EC 2.7.4.14
   CDP + dGDP <=> CMP + dGTP  (cytosol)
   Genes: CMPK1
   MetaNetX MNXR97048

41. MAR08467, EC 2.7.4.14
   CDP + UDP <=> CMP + UTP  (cytosol)
   Genes: CMPK1
   MetaNetX MNXR97058

42. MAR04601, EC 2.7.1.113
   ATP + deoxyguanosine => ADP + dGMP + H+  (mitochondria)
   Genes: DGUOK
   Evidence: PMID 15748706
   KEGG R01967; MetaNetX MNXR97323

43. MAR08481
   dADP + dGDP <=> dATP + dGMP  (mitochondria)
   MetaNetX MNXR97324

44. MAR04633, EC 2.7.1.76
   ATP + deoxyadenosine => ADP + dAMP + H+  (cytosol)
   Genes: ADA
   Evidence: PMID 11812127, 202960
   KEGG R02089; MetaNetX MNXR97079

45. MAR04806, EC 2.1.2.2
   10-formyl-THF + GAR => H+ + N-formyl-GAR + THF  (cytosol)
   Genes: GART
   Evidence: PMID 11381136, 4084560, 9265631
   KEGG R04325; MetaNetX MNXR99623

46. MAR05394, EC 3.5.4.15
   guanosine + H2O => NH3 + xanthosine  (cytosol)
   Evidence: PMID 10348987, 14725335
   KEGG R02145; MetaNetX MNXR105466 Closed in the default model.

47. MAR07162, EC 2.7.7.8
   0.18 ADP + 0.3 CDP + 0.34 GDP + 0.18 UDP => Pi + RNA  (cytosol)
   Genes: (POLR3G or POLR3GL) and (PAPOLA or PAPOLG or TENT2 or PAPOLB) and (TUT7 or TUT4 or TUT1) and POLR2J and POLR3B and POLR2B and POLR3E and POLR1H and POLR1A and POLR2E and POLRMT and POLR2F and POLR3H and POLR2C and POLR2I and MTPAP and POLR1B and POLR3F and POLR1E and POLR2D and POLR2K and POLR3A and POLR3K and POLR2H and POLR2G and POLR3D and POLR1C and POLR2L and POLR2A and POLR3C and POLR1D

48. MAR07713, EC 3.1.3.5
   AMP + H2O => adenosine + Pi  (lysosome)
   Genes: NT5C2 or NT5C1A or NT5C3A or NT5C or NT5E or NT5C3B or NT5C1B or NT5M or NT5C1B-RDH14
   Rhea 29376, 29375; KEGG R00183; MetaNetX MNXR102037 Closed in the default model.

49. MAR07716, EC 3.1.3.5
   H2O + UMP => Pi + uridine  (lysosome)
   Genes: NT5C2 or NT5C1A or NT5C3A or NT5C or NT5E or NT5C3B or NT5C1B or NT5M or NT5C1B-RDH14
   Rhea 29360, 29359; KEGG R00963; MetaNetX MNXR102032 Closed in the default model.

50. MAR07721, EC 3.1.3.5
   CMP + H2O => cytidine + Pi  (lysosome)
   Genes: NT5C2 or NT5C1A or NT5C3A or NT5C or NT5E or NT5C3B or NT5C1B or NT5M or NT5C1B-RDH14
   Rhea 29368, 29367; KEGG R00511; MetaNetX MNXR102034 Closed in the default model.

51. MAR07725, EC 3.1.3.-
   dTMP + H2O => Pi + thymidine  (lysosome)
   Genes: NT5C2 or NT5C1A or NT5C3A or NT5C or NT5E or NT5C3B or NT5C1B or NT5M or NT5C1B-RDH14
   Rhea 11081, 11080; KEGG R01569; MetaNetX MNXR102035 Closed in the default model.

52. MAR07728, EC 3.1.3.5
   GMP + H2O => guanosine + Pi  (lysosome)
   Genes: NT5C2 or NT5C1A or NT5C3A or NT5C or NT5E or NT5C3B or NT5C1B or NT5M or NT5C1B-RDH14
   Rhea 27715, 27714; KEGG R01227; MetaNetX MNXR100381 Closed in the default model.

53. MAR07800, EC 2.7.4.3
   ADP + GDP => AMP + GTP  (cytosol)
   Genes: AK5
   Rhea 29866, 29863; MetaNetX MNXR95452 Closed in the default model.

54. MAR07801, EC 2.7.4.10
   ADP + GDP <=> AMP + GTP  (mitochondria)
   Genes: AK3
   Rhea 29866, 29863; MetaNetX MNXR95452

55. MAR07802, EC 2.7.4.3
   2 dADP => dAMP + dATP  (cytosol)
   Genes: AK5
   MetaNetX MNXR95454 Closed in the default model.

56. MAR07866, EC 2.7.4.14
   2 UDP <=> UMP + UTP  (nucleus)
   Genes: CMPK1
   MetaNetX MNXR105120

57. MAR07864, EC 2.7.4.14
   CDP + UDP <=> CTP + UMP  (nucleus)
   Genes: CMPK1
   MetaNetX MNXR105119

58. MAR07885, EC 2.7.4.6
   ADP + CTP => ATP + CDP  (nucleus)
   Genes: NME1-NME2 or NME1 or NME2
   Rhea 25240, 25237; KEGG R00570; MetaNetX MNXR101936 Closed in the default model.

59. MAR08449, EC 2.7.4.14
   CDP + dGDP <=> CMP + dGTP  (nucleus)
   Genes: CMPK1
   MetaNetX MNXR97049

60. MAR07874, EC 2.7.4.14
   dGDP + UDP <=> dGTP + UMP  (nucleus)
   Genes: CMPK1
   MetaNetX MNXR105124

61. MAR07888, EC 2.7.4.6
   ADP + dGTP => ATP + dGDP  (nucleus)
   Genes: NME1-NME2 or NME1 or NME2
   Rhea 27693, 27690; KEGG R01857; MetaNetX MNXR96118 Closed in the default model.

62. MAR08451, EC 2.7.4.14
   dCDP + dGDP <=> dCMP + dGTP  (nucleus)
   Genes: CMPK1
   MetaNetX MNXR97050

63. MAR08453, EC 2.7.4.14
   2 dCDP <=> dCMP + dCTP  (nucleus)
   Genes: CMPK1
   MetaNetX MNXR97051

64. MAR08455, EC 2.7.4.14
   dADP + dCDP <=> dATP + dCMP  (nucleus)
   Genes: CMPK1
   MetaNetX MNXR97052

65. MAR07870, EC 2.7.4.14
   dADP + UDP <=> dATP + UMP  (nucleus)
   Genes: CMPK1
   MetaNetX MNXR105122

66. MAR07892, EC 2.7.4.6
   ADP + dATP => ATP + dADP  (nucleus)
   Genes: NME1-NME2 or NME1 or NME2
   Rhea 27677, 27674; KEGG R01137; MetaNetX MNXR101940 Closed in the default model.

67. MAR08470, EC 2.7.4.14
   CDP + dADP <=> CMP + dATP  (nucleus)
   Genes: CMPK1
   MetaNetX MNXR97060

68. MAR07868, EC 2.7.4.14
   GDP + UDP <=> GTP + UMP  (nucleus)
   Genes: CMPK1
   MetaNetX MNXR105121

69. MAR07872, EC 2.7.4.14
   dCDP + UDP <=> dCTP + UMP  (nucleus)
   Genes: CMPK1
   MetaNetX MNXR105123

70. MAR07891, EC 2.7.4.6
   ADP + dCTP => ATP + dCDP  (nucleus)
   Genes: NME1-NME2 or NME1 or NME2
   Rhea 27681, 27678; KEGG R02326; MetaNetX MNXR101939 Closed in the default model.

71. MAR08457, EC 2.7.4.14
   dCDP + UDP <=> dCMP + UTP  (nucleus)
   Genes: CMPK1
   MetaNetX MNXR97047

72. MAR08459, EC 2.7.4.14
   ADP + dCDP <=> ATP + dCMP  (nucleus)
   Genes: CMPK1
   Rhea 25097, 25094; KEGG R01665; MetaNetX MNXR97056

73. MAR08460, EC 2.7.4.14
   CDP + dCDP <=> CTP + dCMP  (nucleus)
   Genes: CMPK1
   MetaNetX MNXR97057

74. MAR08466, EC 2.7.4.14
   2 CDP <=> CMP + CTP  (nucleus)
   Genes: CMPK1
   MetaNetX MNXR97058

75. MAR08462, EC 2.7.4.14
   dCDP + GDP <=> dCMP + GTP  (nucleus)
   Genes: CMPK1
   MetaNetX MNXR97054

76. MAR08478, EC 2.7.1.74
   ADP + dCMP + H+ <=> ATP + deoxycytidine  (nucleus)
   Genes: DCK
   KEGG R01666; MetaNetX MNXR97184

77. MAR08479, EC 2.7.1.74
   dCMP + H+ + UDP <=> deoxycytidine + UTP  (nucleus)
   Genes: DCK
   MetaNetX MNXR97185

78. MAR08480, EC 3.5.4.5
   deoxycytidine + H2O => deoxyuridine + NH3  (nucleus)
   Genes: AICDA
   KEGG R02485; MetaNetX MNXR97208 Closed in the default model.

79. MAR07884, EC 2.7.4.6
   ADP + UTP => ATP + UDP  (nucleus)
   Genes: NME1-NME2 or NME1 or NME2
   Rhea 25101, 25098; KEGG R00156; MetaNetX MNXR101935 Closed in the default model.

80. MAR08468, EC 2.7.4.14
   CDP + UDP <=> CMP + UTP  (nucleus)
   Genes: CMPK1
   MetaNetX MNXR97059

81. MAR08472, EC 2.7.4.14
   CDP + dCDP <=> CMP + dCTP  (nucleus)
   Genes: CMPK1

82. MAR07876, EC 2.7.4.14
   ADP + UDP <=> ATP + UMP  (nucleus)
   Genes: CMPK1
   Rhea 24403, 24400; KEGG R00158; MetaNetX MNXR105118

83. MAR08458, EC 2.7.4.14
   ADP + CDP <=> ATP + CMP  (nucleus)
   Genes: CMPK1
   Rhea 11603, 11600; KEGG R00512; MetaNetX MNXR97053

84. MAR08464, EC 2.7.4.14
   CDP + GDP <=> CMP + GTP  (nucleus)
   Genes: CMPK1
   MetaNetX MNXR96876

85. MAR07875, EC 2.7.4.14
   ADP + UDP <=> ATP + UMP  (mitochondria)
   Genes: CMPK2
   Rhea 24403, 24400; KEGG R00158; MetaNetX MNXR105118

86. MAR07717
   H2O + UMP => Pi + uridine  (mitochondria)
   Genes: NT5C2 or NT5C1A or NT5C3A or NT5C or NT5E or NT5C3B or NT5C1B or NT5M or NT5C1B-RDH14
   Rhea 29360, 29359; KEGG R00963; MetaNetX MNXR102032

87. MAR07878, EC 2.7.4.6
   ADP + dITP => ATP + dIDP  (cytosol)
   Genes: NME1-NME2 or NME3 or NME4 or NME5 or NME7 or NME6 or NME1 or NME2
   Rhea 30942, 30939; KEGG R03530; MetaNetX MNXR101934 Closed in the default model.

88. MAR07879, EC 3.6.1.19
   dITP + H2O => dIMP + H+ + PPi  (cytosol)
   Genes: ITPA
   Rhea 28343, 28342; MetaNetX MNXR102050

89. MAR07880, EC 3.1.3.-
   dIMP + H2O => deoxyinosine + Pi  (cytosol)
   Genes: NT5C
   MetaNetX MNXR102031

90. MAR07881, EC 2.7.4.6
   ADP + dITP => ATP + dIDP  (nucleus)
   Genes: NME1-NME2 or NME1 or NME2
   Rhea 30942, 30939; KEGG R03530; MetaNetX MNXR101934 Closed in the default model.

91. MAR07882, EC 2.7.4.6
   ADP + GTP => ATP + GDP  (nucleus)
   Genes: NME1-NME2 or NME1 or NME2
   Rhea 27689, 27686; KEGG R00330; MetaNetX MNXR96119 Closed in the default model.

92. MAR07883, EC 2.7.4.6
   ADP + UTP <=> ATP + UDP  (mitochondria)
   Genes: NME1-NME2 or NME3 or NME4 or NME5 or NME7 or AK9 or NME6 or NME1 or NME2
   Rhea 25101, 25098; KEGG R00156; MetaNetX MNXR101935

93. MAR07886, EC 2.7.4.6
   ADP + dTTP <=> ATP + dTDP  (mitochondria)
   Genes: NME1-NME2 or NME3 or NME4 or NME5 or NME7 or AK9 or NME6 or NME1 or NME2
   Rhea 27685, 27682; KEGG R02093; MetaNetX MNXR101937

94. MAR07887, EC 2.7.4.6
   ADP + dTTP => ATP + dTDP  (nucleus)
   Genes: NME1-NME2 or NME1 or NME2
   Rhea 27685, 27682; KEGG R02093; MetaNetX MNXR101937 Closed in the default model.

95. MAR07889, EC 2.7.4.6
   ADP + dUTP => ATP + dUDP  (nucleus)
   Genes: NME1-NME2 or NME1 or NME2
   Rhea 28585, 28582; KEGG R02331; MetaNetX MNXR101938 Closed in the default model.

96. MAR07890, EC 2.7.4.6
   ADP + dCTP <=> ATP + dCDP  (mitochondria)
   Genes: NME1-NME2 or NME3 or NME4 or NME5 or NME7 or AK9 or NME6 or NME1 or NME2
   Rhea 27681, 27678; KEGG R02326; MetaNetX MNXR101939

97. MAR07893, EC 2.7.4.6
   ADP + ITP => ATP + IDP  (nucleus)
   Genes: NME1-NME2 or NME1 or NME2
   Rhea 30350, 30347; KEGG R00722; MetaNetX MNXR101941 Closed in the default model.

98. MAR08083, EC 3.1.4.35
   cGMP + H2O => GMP + H+  (nucleus)
   Genes: PDE4A or PDE8A or PDE6C or PDE4C or PDE10A or PDE8B or PDE4D or PDE1A or PDE1B or PDE11A or PDE6A or PDE6B or IL18BP or PDE5A or PDE6H or PDE3B or PDE1C or PDE6D or PDE9A or PDE7B or PDE3A or PDE4B or PDE6G or PDE2A or PDE7A
   KEGG R01234; MetaNetX MNXR100078 Closed in the default model.

99. MAR08085, EC 3.1.4.17
   cGMP + H2O => GMP + H+  (Golgi apparatus)
   Genes: PDE4A or PDE8A or PDE6C or PDE4C or PDE10A or PDE8B or PDE4D or PDE1A or PDE1B or PDE11A or PDE6A or PDE6B or IL18BP or PDE5A or PDE6H or PDE3B or PDE1C or PDE6D or PDE9A or PDE7B or PDE3A or PDE4B or PDE6G or PDE2A or PDE7A
   KEGG R01234; MetaNetX MNXR100078 Closed in the default model.

100. MAR08087, EC 3.1.4.17
   cAMP + H2O => AMP + H+  (Golgi apparatus)
   Genes: PDE4A or PDE8A or PDE6C or PDE4C or PDE10A or PDE8B or PDE4D or PDE1A or PDE1B or PDE11A or PDE6A or PDE6B or IL18BP or PDE5A or PDE6H or PDE3B or PDE1C or PDE6D or PDE9A or PDE7B or PDE3A or PDE4B or PDE6G or PDE2A or PDE7A
   KEGG R00191; MetaNetX MNXR95886 Closed in the default model.

101. MAR08443, EC 3.6.1.13
   ADP-glucose + H2O => AMP + glucose-1-phosphate + 2 H+  (cytosol)
   Genes: NUDT5 or ADPRM or NUDT9
   KEGG R00951; MetaNetX MNXR95478

102. MAR08444, EC 3.6.1.13
   ADP-mannose + H2O => AMP + 2 H+ + mannose-1-phosphate  (cytosol)
   Genes: NUDT5 or ADPRM or NUDT9
   KEGG R02677; MetaNetX MNXR95479

103. MAR08445
   ATP + cytidine => ADP + CMP + H+  (mitochondria)
   Genes: UCK1 or UCK2 or UCKL1
   Rhea 24675, 24674; KEGG R00513; MetaNetX MNXR97039

104. MAR08446, EC 3.5.4.5
   cytidine + H2O => NH3 + uridine  (nucleus)
   Genes: AICDA
   KEGG R01878; MetaNetX MNXR97043 Closed in the default model.

105. MAR08461, EC 2.7.4.3
   dCDP + GDP => dCMP + GTP  (cytosol)
   Genes: AK5
   MetaNetX MNXR97057 Closed in the default model.

106. MAR08473, EC 3.5.4.4
   deoxyadenosine + H2O => deoxyinosine + NH3  (extracellular)
   Genes: ADA
   KEGG R02556; MetaNetX MNXR97079

107. MAR08474, EC 3.6.1.5, 3.6.1.6, 3.6.1.42
   ATP + 2 H2O => AMP + 2 H+ + 2 Pi  (extracellular)
   Genes: ENTPD2 or ENTPD1 or ENTPD3 or CANT1 or ENTPD5 or ENTPD8 or ENTPD4 or ENTPD6
   Rhea 20989, 20988; KEGG R00085; MetaNetX MNXR96128 Closed in the default model.

108. MAR08477
   ADP + dCMP + H+ <=> ATP + deoxycytidine  (mitochondria)
   Genes: DCK
   KEGG R01666; MetaNetX MNXR95433

109. MAR08482, EC 1.8.1.9
   H+ + NADPH + oxidized thioredoxin => NADP+ + thioredoxin  (mitochondria)
   Genes: TXNRD2 or TXNRD3 or TXNRD1
   KEGG R02016; MetaNetX MNXR104766 Closed in the default model.

110. MAR08483, EC 3.6.1.23
   dUTP + H2O => dUMP + H+ + PPi  (nucleus)
   Genes: DUT
   Rhea 10249, 10248; KEGG R02100; MetaNetX MNXR97869

111. MAR08485, EC 3.6.1.6
   H2O + UDP => H+ + Pi + UMP  (Golgi apparatus)
   Genes: CANT1 or ENTPD4 or ENTPD6
   Rhea 64877, 64876; KEGG R00155; MetaNetX MNXR101931

112. MAR08486, EC 2.4.2.1
   adenosine + Pi <=> adenine + ribose-1-phosphate  (cytosol)
   Genes: PNP
   KEGG R01561; MetaNetX MNXR103343

113. MAR08487, EC 3.1.3.5
   H2O + UMP => Pi + uridine  (extracellular)
   Genes: NT5C3A or NT5E
   Rhea 29360, 29359; KEGG R00963; MetaNetX MNXR102032 Closed in the default model.

114. MAR08488, EC 3.6.1.19
   H2O + XTP => H+ + PPi + xanthosine-5-phosphate  (cytosol)
   Genes: ITPA
   KEGG R02720; MetaNetX MNXR102051

115. MAR08489, EC 3.6.1.19
   H2O + ITP => H+ + IMP + PPi  (cytosol)
   Genes: ITPA
   Rhea 29400, 29399; KEGG R00720; MetaNetX MNXR102056

116. MAR04640, EC 2.7.4.4, 2.7.4.9
   ATP + dUMP => ADP + dUDP  (mitochondria)
   Genes: DTYMK
   Evidence: PMID 13363863, 13363863
   Rhea 30656, 30655; KEGG R02098; MetaNetX MNXR105160

117. MAR06625, EC 2.7.1.21
   ATP + deoxyuridine => ADP + dUMP + H+  (mitochondria)
   Genes: TK2
   KEGG R02099; MetaNetX MNXR97817

118. MAR06626, EC 3.1.3.-
   dUMP + H2O => deoxyuridine + Pi  (mitochondria)
   Genes: NT5C or NT5M
   KEGG R02102; MetaNetX MNXR102028

Genes: DUT, ITPA, CMPK1, DTYMK, ENTPD1, ENTPD3, ENTPD8, CMPK2, TK1, ADK, DCK, ENTPD2, DNM2, DNM1L, EEF1A2, DNM1, EFL1, EEF1A1, GFM2, EEF2, GFM1, CANT1, TUFM, ENTPD5, ENTPD4, ENTPD6, DNM3, UCK1, UCK2, UCKL1, PAPSS1, PAPSS2, TK2, DCTD, DCTPP1, DGUOK, ADA, UPP2, UPP1, GART, NT5C, NT5M, POLE4, POLE3, POLD1, POLD3, POLD2, POLD4, POLA2, POLA1, POLE2, POLE, REV3L, POLQ, POLB, POLI, RFC5, TENT4A, POLK, POLM, POLN, MYBBP1A, POLG, POLL, POLH, POLG2, POLR3G, POLR3GL, PAPOLA, PAPOLG, TENT2, PAPOLB, TUT7, TUT4, TUT1, POLR2J, POLR3B, POLR2B, POLR3E, POLR1H, POLR1A, POLR2E, POLRMT, POLR2F, POLR3H, POLR2C, POLR2I, MTPAP, POLR1B, POLR3F, POLR1E, POLR2D, POLR2K, POLR3A, POLR3K, POLR2H, POLR2G, POLR3D, POLR1C, POLR2L, POLR2A, POLR3C, POLR1D, RAD1, RAD9A, ATRIP, TREX2, TREX1, NT5C2, NT5C1A, NT5C3A, NT5E, NT5C3B, NT5C1B, NT5C1B-RDH14, AK5, AK3, NME1-NME2, NME3, NME4, NME5, NME7, NME6, NME1, NME2, AK9, PDE4A, PDE8A, PDE6C, PDE4C, PDE10A, PDE8B, PDE4D, PDE1A, PDE1B, PDE11A, PDE6A, PDE6B, IL18BP, PDE5A, PDE6H, PDE3B, PDE1C, PDE6D, PDE9A, PDE7B, PDE3A, PDE4B, PDE6G, PDE2A, PDE7A, NUDT5, ADPRM, NUDT9, AICDA, TXNRD2, TXNRD3, TXNRD1, PNP

Subsystem: Nucleotide metabolism